De Novo Triacylglycerol Biosynthesis TG(21:0/a-17:0/13:0) (SMP0035578, PW036480)

Organism: Homo sapiens
Category: Metabolic

Description
A triglyceride (TG, triacylglycerol, TAG, or triacylglyceride) is an ester derived from glycerol and three fatty acids. Triglycerides are the main constituents of body fat in humans and other animals, as well as vegetable fat. They are also present in the blood to enable the bidirectional transference of adipose fat and blood glucose from the liver, and are a major component of human skin oils. (Wikipedia) De novo biosynthesis of triglycerides is also known as the phosphatidic acid pathway, and it is mainly associated with the liver and adipose tissue. All membrane-localized enzymes are coloured dark green in the image. First, dihydroxyacetone phosphate (or glycerone phosphate) from glycolysis is used by the cytosolic enzyme glycerol-3-phosphate dehydrogenase [NAD(+)] to synthesize sn-glycerol 3-phosphate. Second, the mitochondrial outer membrane enzyme glycerol-3-phosphate acyltransferase esterifies an acyl-group to the sn-1 position of sn-glycerol 3-phosphate to form 1-acyl-sn-glycerol 3-phosphate (lysophosphatidic acid or LPA). The next three steps are localized to the endoplasmic reticulum membrane. The enzyme 1-acyl-sn-glycerol-3-phosphate acyltransferase converts LPA into phosphatidic acid (1,2-diacyl-sn-glycerol 3-phosphate) by esterifying an acyl-group to the sn-2 position of the glycerol backbone. Next, magnesium-dependent phosphatidate phosphatase catalyzes the conversion of phosphatidic acid into diacylglycerol. Last, the enzyme diacylglycerol O-acyltransferase synthesizes triacylglycerol from diacylglycerol and a fatty acyl-CoA.

Steps
1. NADH + Dihydroxyacetone phosphate + Hydrogen Ion => NAD + Glycerol 3-phosphate; catalysed by Glycerol-3-phosphate dehydrogenase [NAD(+)], cytoplasmic (GPD1)
2. Heneicosanoyl-CoA + Glycerol 3-phosphate => Coenzyme A + LPA(21:0/0:0); catalysed by Glycerol-3-phosphate acyltransferase 1, mitochondrial (GPAM)
3. Anteisoheptadecanoyl-CoA + LPA(21:0/0:0) => Coenzyme A + PA(21:0/a-17:0); catalysed by 1-acyl-sn-glycerol-3-phosphate acyltransferase alpha (AGPAT1)
4. Water + PA(21:0/a-17:0) => DG(21:0/a-17:0/0:0) + Phosphate; catalysed by Phosphatidate phosphatase LPIN1 (LPIN1)
5. DG(21:0/a-17:0/0:0) + Tridecanoyl-CoA => Coenzyme A + TG(21:0/a-17:0/13:0); catalysed by Diacylglycerol O-acyltransferase 1 (DGAT1)

Linked pathways
Glycolysis via Dihydroxyacetone phosphate

Proteins
Glycerol-3-phosphate acyltransferase 1, mitochondrial (GPAM, Q9HCL2); Glycerol-3-phosphate dehydrogenase [NAD(+)], cytoplasmic (GPD1, P21695); 1-acyl-sn-glycerol-3-phosphate acyltransferase alpha (AGPAT1, Q99943); Diacylglycerol O-acyltransferase 1 (DGAT1, O75907); Phosphatidate phosphatase LPIN1 (LPIN1, Q14693)

Metabolites
Anteisoheptadecanoyl-CoA; Coenzyme A; DG(21:0/a-17:0/0:0); Dihydroxyacetone phosphate; Glycerol 3-phosphate; Heneicosanoyl-CoA; Hydrogen Ion; LPA(21:0/0:0); NAD; NADH; PA(21:0/a-17:0); Phosphate; TG(21:0/a-17:0/13:0); Tridecanoyl-CoA; Water

References
PMID 18238778, PMID 21873652, PMID 16214399, PMID 8944226, PMID 24549054, PMID 7772607, PMID 14702039, PMID 17974005